Pathway: Metabolic pathways - Gracilinanus agilis (agile gracile opossum) (part 9 of 15)
KEGG pathway gas01100
Organism: Gracilinanus agilis (agile gracile opossum) (Eukaryotes > Animals > Mammals > Didelphimorphia)
Genes are placed on KEGG's reference pathway by orthology. The organism may not use every step.

[Further reactions]
  (9Z,12Z,15Z)-Octadecatrienoic acid <=> Phosphatidylcholine. Phosphatidylcholine + H2O <=> 2-Acyl-sn-glycero-3-phosphocholine + (9Z,12Z,15Z)-Octadecatrienoic acid (R07860, EC 3.1.1.32). Catalysed by HRAS-like suppressor 3: 123251283, 123251459.
  Phenylpyruvate <=> 2-Hydroxyphenylacetate. Phenylpyruvate + Oxygen <=> 2-Hydroxyphenylacetate + CO2 (R01372, EC 1.13.11.27). Catalysed by 4-hydroxyphenylpyruvate dioxygenase: HPD.
  L-Phenylalanine <=> Phenylpyruvate. L-Phenylalanine + H2O + Oxygen <=> Phenylpyruvate + Ammonia + Hydrogen peroxide (R00689, EC 1.4.3.2). Catalysed by L-amino-acid oxidase: 123238857, 123247310.
  Phenylacetic acid <=> Phenylacetaldehyde. Phenylacetaldehyde + NAD+ + H2O <=> Phenylacetic acid + NADH + H+ (R02536, EC 1.2.1.5). Catalysed by aldehyde dehydrogenase (NAD(P)+): 123246819, ALDH3B1, 123252816.
  Phenylacetic acid <=> Phenylacetaldehyde. Phenylacetaldehyde + NADP+ + H2O <=> Phenylacetic acid + NADPH + H+ (R02537, EC 1.2.1.5). Catalysed by aldehyde dehydrogenase (NAD(P)+): 123246819, ALDH3B1, 123252816.
  Gentisate aldehyde <=> 2,5-Dihydroxybenzoate. 2,5-Dihydroxybenzoate + Hydrogen peroxide <=> Gentisate aldehyde + Oxygen + H2O (R02657, EC 1.2.3.1). Catalysed by aldehyde oxidase: 123241402, 123241403, 123241891, 123242136.
  L-Phenylalanine <=> Phenethylamine. L-Phenylalanine <=> Phenethylamine + CO2 (R00699, EC 4.1.1.28). Catalysed by aromatic-L-amino-acid/L-tryptophan decarboxylase: DDC.
  L-Phenylalanine <=> L-Tyrosine. Tetrahydrobiopterin + L-Phenylalanine + Oxygen <=> Dihydrobiopterin + L-Tyrosine + H2O (R01795, EC 1.14.16.1). Catalysed by phenylalanine-4-hydroxylase: PAH (123249656).
  L-Tyrosine + 3,4-Dihydroxy-L-phenylalanine <=> Dopaquinone. 3,4-Dihydroxy-L-phenylalanine + L-Tyrosine + Oxygen <=> Dopaquinone + 3,4-Dihydroxy-L-phenylalanine + H2O (R02078, EC 1.14.18.1). Catalysed by tyrosinase: TYR.
  4-Hydroxyphenylacetaldehyde <=> 4-Hydroxyphenylacetate. 4-Hydroxyphenylacetaldehyde + NAD+ + H2O <=> 4-Hydroxyphenylacetate + NADH + H+ (R02695, EC 1.2.1.5). Catalysed by aldehyde dehydrogenase (NAD(P)+): 123246819, ALDH3B1, 123252816.
  4-Hydroxyphenylacetaldehyde <=> 4-Hydroxyphenylacetate. 4-Hydroxyphenylacetaldehyde + NADP+ + H2O <=> 4-Hydroxyphenylacetate + NADPH + H+ (R02697, EC 1.2.1.5). Catalysed by aldehyde dehydrogenase (NAD(P)+): 123246819, ALDH3B1, 123252816.
  Mandelonitrile <=> Prunasin. Prunasin + H2O <=> Mandelonitrile + D-Glucose (R02558, EC 3.2.1.21). Catalysed by beta-glucosidase: 123251426.
  Prunasin <=> Amygdalin. Prunasin + D-Glucose <=> Amygdalin + H2O (R02985, EC 3.2.1.21). Catalysed by beta-glucosidase: 123251426.
  Quercetin <=> Isoquercitrin. Isoquercitrin + H2O <=> Quercetin + beta-D-Glucose (R13065, EC 3.2.1.21). Catalysed by beta-glucosidase: 123251426.
  4-Coumaryl alcohol <=> p-Hydroxyphenyl lignin (R04007, EC 1.11.1.7). Catalysed by peroxiredoxin 6: 123231135, PRDX6 (123244991).
  Coniferyl alcohol <=> Guaiacyl lignin (R02596, EC 1.11.1.7). Catalysed by peroxiredoxin 6: 123231135, PRDX6.
  Sinapyl alcohol <=> Syringyl lignin (R03919, EC 1.11.1.7). Catalysed by peroxiredoxin 6: 123231135, PRDX6.
  cis-Aconitate <=> Itaconate. cis-Aconitate <=> Itaconate + CO2 (R02243, EC 4.1.1.6). Catalysed by aconitate decarboxylase: ACOD1 (123241843).
  Citrate <=> beta-Citryl-L-glutamate. ATP + Citrate + L-Glutamate <=> ADP + Orthophosphate + beta-Citryl-L-glutamate (R10677, EC 6.3.1.17). Catalysed by beta-citrylglutamate/N-acetylaspartylglutamate synthase: RIMKLB (123250757).
  3-Phospho-D-glyceroyl phosphate <=> 2,3-Bisphospho-D-glycerate (R01662, EC 5.4.2.4). Catalysed by bisphosphoglycerate/phosphoglycerate mutase: BPGM.
  2,3-Bisphospho-D-glycerate <=> 3-Phospho-D-glycerate. 2,3-Bisphospho-D-glycerate + Protein histidine <=> 3-Phospho-D-glycerate + Protein N(tau)-phospho-L-histidine (R01516, EC 5.4.2.11). Catalysed by bisphosphoglycerate/phosphoglycerate mutase: BPGM.
  2,3-Bisphospho-D-glycerate <=> 2-Phospho-D-glycerate. 2,3-Bisphospho-D-glycerate + H2O <=> 2-Phospho-D-glycerate + Orthophosphate (R09532, EC 3.1.3.80). Catalysed by multiple inositol-polyphosphate phosphatase / 2,3-bisphosphoglycerate 3-phosphatase: MINPP1 (123236541), 123247903.
  D-Ribulose 5-phosphate <=> D-Ribulose. ATP + D-Ribulose <=> ADP + D-Ribulose 5-phosphate (R01526, EC 2.7.1.47). Catalysed by D-ribulokinase: FGGY (123244948).
  GTP <=> GMP. GTP + H2O <=> GMP + Diphosphate (R00426, EC 3.6.1.9). Catalysed by ectonucleotide pyrophosphatase/phosphodiesterase family member 1/3: ENPP3, ENPP1.
  GMP <=> GDP. GDP + H2O <=> GMP + Orthophosphate (R00328, EC 3.6.1.5, 3.6.1.6). Catalysed by apyrase: 123235132, ENTPD1, ENTPD8, ENTPD3; ectonucleoside triphosphate diphosphohydrolase 5/6: ENTPD6 (123234792), ENTPD5 (123235847); soluble calcium-activated nucleotidase 1: CANT1 (123244128); ectonucleoside triphosphate diphosphohydrolase 4: ENTPD4 (123236656).
  GDP <=> GTP. GTP + H2O <=> GDP + Orthophosphate (R00335, EC 3.6.1.5). Catalysed by apyrase: 123235132, ENTPD1, ENTPD8, ENTPD3.
  Guanosine 3'-diphosphate 5'-triphosphate <=> Guanosine 3',5'-bis(diphosphate). Guanosine 3'-diphosphate 5'-triphosphate + H2O <=> Guanosine 3',5'-bis(diphosphate) + Orthophosphate (R03409, EC 3.6.1.11). Catalysed by exopolyphosphatase: PRUNE1 (123244286).
  Guanosine 3',5'-bis(diphosphate) <=> GDP. Guanosine 3',5'-bis(diphosphate) + H2O <=> GDP + Diphosphate (R00336, EC 3.1.7.2). Catalysed by guanosine-3',5'-bis(diphosphate) 3'-pyrophosphohydrolase: HDDC3 (123236204).
  GDP <=> GTP. GTP + Pyruvate <=> GDP + Phosphoenolpyruvate (R00430, EC 2.7.1.40). Catalysed by pyruvate kinase: 123233477, PKM, 123246406; pyruvate kinase isozymes R/L: PKLR.
  GTP <=> 3',5'-Cyclic GMP. GTP <=> 3',5'-Cyclic GMP + Diphosphate (R00434, EC 4.6.1.1, 4.6.1.2). Catalysed by adenylate cyclase 1: ADCY1 (123247570); adenylate cyclase 2: ADCY2 (123252650); adenylate cyclase 3: ADCY3 (123235004); adenylate cyclase 4: ADCY4 (123237960); adenylate cyclase 5: ADCY5 (123242354); adenylate cyclase 6: ADCY6 (123250524); adenylate cyclase 7: ADCY7 (123233664); adenylate cyclase 8: ADCY8 (123241596); adenylate cyclase 9: ADCY9 (123231736); adenylate cyclase 10: ADCY10 (123245882); guanylate cyclase soluble subunit alpha: GUCY1A2 (123241354), GUCY1A1 (123251603); guanylate cyclase soluble subunit beta: 123241248, GUCY1B1 (123251467); heat-stable enterotoxin receptor: GUCY2C (123249097); guanylate cyclase 2D/E: GUCY2F (123241224), GUCY2D (123245158); atrial natriuretic peptide receptor 1: NPR1 (123247826); atrial natriuretic peptide receptor 2: NPR2 (123232409), 123250226; guanylate cyclase 2G: 123236275.
  3',5'-Cyclic GMP <=> GMP. 3',5'-Cyclic GMP + H2O <=> GMP (R01234, EC 3.1.4.17, 3.1.4.35). Catalysed by rod cGMP-specific 3',5'-cyclic phosphodiesterase subunit alpha: PDE6A (123233825); cGMP-inhibited 3',5'-cyclic phosphodiesterase B: PDE3B (123252145); dual 3',5'-cyclic-AMP and -GMP phosphodiesterase 11: PDE11A (123241433); calcium/calmodulin-dependent 3',5'-cyclic nucleotide phosphodiesterase: PDE1A (123242175), PDE1C (123246782); rod cGMP-specific 3',5'-cyclic phosphodiesterase subunit beta: PDE6B (123252504); cone cGMP-specific 3',5'-cyclic phosphodiesterase subunit alpha': PDE6C (123236332); retinal rod rhodopsin-sensitive cGMP 3',5'-cyclic phosphodiesterase subunit delta: PDE6D (123244719); retinal rod rhodopsin-sensitive cGMP 3',5'-cyclic phosphodiesterase subunit gamma: PDE6G (123246461); retinal cone rhodopsin-sensitive cGMP 3',5'-cyclic phosphodiesterase subunit gamma: PDE6H (123249510); high affinity cGMP-specific 3',5'-cyclic phosphodiesterase 9: PDE9A (123241644); cGMP-specific 3',5'-cyclic phosphodiesterase: PDE5A (123250918); cGMP-dependent 3',5'-cyclic phosphodiesterase: PDE2A (123241209); cAMP and cAMP-inhibited cGMP 3',5'-cyclic phosphodiesterase 10: PDE10A (123243778); cGMP-inhibited 3',5'-cyclic phosphodiesterase A: PDE3A (123249451).
  Guanine <=> GMP. GMP + Diphosphate <=> Guanine + 5-Phospho-alpha-D-ribose 1-diphosphate (R01229, EC 2.4.2.8). Catalysed by hypoxanthine phosphoribosyltransferase: 123238761, 123241196, 123241197.
  Xanthine <=> Xanthosine 5'-phosphate. Xanthosine 5'-phosphate + Diphosphate <=> Xanthine + 5-Phospho-alpha-D-ribose 1-diphosphate (R02142, EC 2.4.2.8). Catalysed by hypoxanthine phosphoribosyltransferase: 123238761, 123241196, 123241197.
  Xanthosine 5'-phosphate <=> Xanthosine. Xanthosine 5'-phosphate + H2O <=> Xanthosine + Orthophosphate (R02719, EC 3.1.3.5). Catalysed by 5'-nucleotidase: 123231464, NT5DC4, 123234462, NT5M, NT5C2, NT5C1A, NT5C, 123254992; 5'-nucleotidase: NT5E.
  Xanthosine <=> Xanthine. Xanthosine + Orthophosphate <=> Xanthine + alpha-D-Ribose 1-phosphate (R02297, EC 2.4.2.1). Catalysed by purine-nucleoside phosphorylase: PNP, 123247246.
  1-Methylxanthine <=> 1,7-Dimethylxanthine. 1,7-Dimethylxanthine <=> 1-Methylxanthine (R07943, EC 1.14.14.1). Catalysed by cytochrome P450 family 1 subfamily A2: 123232968.
  1,7-Dimethylxanthine <=> 5-Acetylamino-6-formylamino-3-methyluracil (R07940, EC 2.3.1.5). Catalysed by arylamine N-acetyltransferase: 123237038, 123253986, 123256592.
  1,7-Dimethylxanthine <=> 1,7-Dimethyluric acid (R07945, EC 1.14.14.1). Catalysed by cytochrome P450 family 1 subfamily A2: 123232968.
  1,7-Dimethylxanthine <=> 1,7-Dimethyluric acid. 1,7-Dimethylxanthine + Oxygen + H2O <=> 1,7-Dimethyluric acid + Hydrogen peroxide (R07977, EC 1.17.3.2). Catalysed by xanthine dehydrogenase/oxidase: XDH.
  dGTP <=> dGMP. dGTP + H2O <=> dGMP + Diphosphate (R01855, EC 3.6.1.-). Catalysed by XTP/dITP diphosphohydrolase: ITPA (123251212).
  Deoxyguanosine <=> dGMP. ATP + Deoxyguanosine <=> ADP + dGMP (R01967, EC 2.7.1.113). Catalysed by deoxycitidine/deoxyadenosine/deoxyguanosine kinase: DCK (123252199); deoxyguanosine kinase: DGUOK (123236648).
  Deoxyguanosine <=> dGMP. dGMP + H2O <=> Deoxyguanosine + Orthophosphate (R01968, EC 3.1.3.5, 3.1.3.89). Catalysed by 5'-nucleotidase: 123231464, NT5DC4, 123234462, NT5M, NT5C2, NT5C1A, NT5C, 123254992; 5'-deoxynucleotidase: HDDC2 (123247862); 5'-nucleotidase: NT5E.
  Deoxyguanosine <=> Guanine. Deoxyguanosine + Orthophosphate <=> Guanine + 2-Deoxy-D-ribose 1-phosphate (R01969, EC 2.4.2.1). Catalysed by purine-nucleoside phosphorylase: PNP, 123247246.
  Dihydrofolate <=> Folate. Dihydrofolate + NAD+ <=> Folate + NADH + H+ (R02235, EC 1.5.1.3). Catalysed by dihydrofolate reductase: DHFR, 123254408.
  Folate <=> Tetrahydrofolate. Tetrahydrofolate + 2 NAD+ <=> Folate + 2 NADH + 2 H+ (R00937, EC 1.5.1.3). Catalysed by dihydrofolate reductase: DHFR, 123254408.
  Tetrahydrofolate <=> 10-Formyltetrahydrofolate. 10-Formyltetrahydrofolate + NADP+ + H2O <=> Tetrahydrofolate + CO2 + NADPH + H+ (R00941, EC 1.5.1.6). Catalysed by formyltetrahydrofolate dehydrogenase: ALDH1L1 (123247283), ALDH1L2 (123250103).
  5,10-Methylenetetrahydrofolate <=> 5-Methyltetrahydrofolate. 5-Methyltetrahydrofolate + NADP+ <=> 5,10-Methylenetetrahydrofolate + NADPH + H+ (R01224, EC 1.5.1.53). Catalysed by methylenetetrahydrofolate reductase (NADPH): MTHFR (123240311).
  Folinic acid <=> 5,10-Methenyltetrahydrofolate. ATP + Folinic acid + H+ <=> ADP + Orthophosphate + 5,10-Methenyltetrahydrofolate (R02301, EC 6.3.3.2). Catalysed by 5-formyltetrahydrofolate cyclo-ligase: MTHFS (123238108).
  Tetrahydrofolate <=> 10-Formyltetrahydrofolate. L-Methionyl-tRNA + 10-Formyltetrahydrofolate <=> Tetrahydrofolate + N-Formylmethionyl-tRNA (R03940, EC 2.1.2.9). Catalysed by methionyl-tRNA formyltransferase: MTFMT (123236144).
  Tetrahydrofolate <=> 5,10-Methenyltetrahydrofolate. 5'-Phosphoribosylglycinamide + 5,10-Methenyltetrahydrofolate + H2O <=> 5'-Phosphoribosyl-N-formylglycinamide + Tetrahydrofolate (R04326, EC 2.1.2.2). Catalysed by phosphoribosylamine--glycine ligase / phosphoribosylglycinamide formyltransferase / phosphoribosylformylglycinamidine cyclo-ligase: GART.
  Folate <=> Tetrahydrofolate. Tetrahydrofolate + 2 NADP+ <=> Folate + 2 NADPH + 2 H+ (R00940, EC 1.5.1.3). Catalysed by dihydrofolate reductase: DHFR, 123254408.
  Dihydrofolate <=> Folate. Dihydrofolate + NADP+ <=> Folate + NADPH + H+ (R02236, EC 1.5.1.3). Catalysed by dihydrofolate reductase: DHFR, 123254408.
  L-Methionine <=> 4-Methylthio-2-oxobutanoic acid. L-Methionine + H2O + Oxygen <=> 4-Methylthio-2-oxobutanoic acid + Ammonia + Hydrogen peroxide (R00648, EC 1.4.3.2). Catalysed by L-amino-acid oxidase: 123238857, 123247310.
  Methanethiol <=> Hydrogen sulfide. Methanethiol + Oxygen + H2O <=> Hydrogen sulfide + Formaldehyde + Hydrogen peroxide (R01851, EC 1.8.3.4). Catalysed by methanethiol oxidase: SELENBP1 (123247305).
  Thiosulfate <=> Sulfite. Thiosulfate + Cyanide ion <=> Sulfite + Thiocyanate (R01931, EC 2.8.1.1). Catalysed by thiosulfate/3-mercaptopyruvate sulfurtransferase: MPST, 123250085.
  ADP <=> AMP. ADP + H2O <=> AMP + Orthophosphate (R00122, EC 3.6.1.5). Catalysed by apyrase: 123235132, ENTPD1, ENTPD8, ENTPD3.
  AMP <=> Adenosine. ATP + Adenosine <=> ADP + AMP (R00185, EC 2.7.1.20). Catalysed by adenosine kinase: ADK (123232942).
  Adenosine <=> Adenine. Adenosine + Orthophosphate <=> Adenine + alpha-D-Ribose 1-phosphate (R01561, EC 2.4.2.1). Catalysed by purine-nucleoside phosphorylase: PNP, 123247246; purine-nucleoside/S-methyl-5'-thioadenosine phosphorylase / adenosine deaminase: LACC1.
  AMP <=> Adenine. AMP + Diphosphate <=> Adenine + 5-Phospho-alpha-D-ribose 1-diphosphate (R00190, EC 2.4.2.7). Catalysed by adenine phosphoribosyltransferase: APRT (123236768).
  P1,P4-Bis(5'-adenosyl)tetraphosphate <=> ATP. P1,P4-Bis(5'-adenosyl)tetraphosphate + H2O <=> ATP + AMP (R00184, EC 3.6.1.17). Catalysed by bis(5'-nucleosidyl)-tetraphosphatase: NUDT2 (123231041).
  ATP <=> AMP. ATP + H2O <=> AMP + Diphosphate (R00087, EC 3.6.1.9). Catalysed by ectonucleotide pyrophosphatase/phosphodiesterase family member 1/3: ENPP3, ENPP1.
  ATP <=> 3',5'-Cyclic AMP. ATP <=> 3',5'-Cyclic AMP + Diphosphate (R00089, EC 4.6.1.1). Catalysed by adenylate cyclase 1: ADCY1; adenylate cyclase 2: ADCY2; adenylate cyclase 3: ADCY3; adenylate cyclase 4: ADCY4; adenylate cyclase 5: ADCY5; adenylate cyclase 6: ADCY6; adenylate cyclase 7: ADCY7; adenylate cyclase 8: ADCY8; adenylate cyclase 9: ADCY9; adenylate cyclase 10: ADCY10.
  3',5'-Cyclic AMP <=> AMP. 3',5'-Cyclic AMP + H2O <=> AMP (R00191, EC 3.1.4.17, 3.1.4.53). Catalysed by cAMP-specific phosphodiesterase 4: PDE4D (123237113), PDE4B (123243588), PDE4C (123244078), 123256007, PDE4A (123256280); cGMP-inhibited 3',5'-cyclic phosphodiesterase B: PDE3B; dual 3',5'-cyclic-AMP and -GMP phosphodiesterase 11: PDE11A; calcium/calmodulin-dependent 3',5'-cyclic nucleotide phosphodiesterase: PDE1A, PDE1C; cGMP-dependent 3',5'-cyclic phosphodiesterase: PDE2A; high affinity cAMP-specific 3',5'-cyclic phosphodiesterase 7: PDE7A (123238823), PDE7B (123247954); high affinity cAMP-specific and IBMX-insensitive 3',5'-cyclic phosphodiesterase 8: PDE8A (123238120), PDE8B (123251582); cAMP and cAMP-inhibited cGMP 3',5'-cyclic phosphodiesterase 10: PDE10A; cGMP-inhibited 3',5'-cyclic phosphodiesterase A: PDE3A.
  dATP <=> dADP. dATP + Pyruvate <=> dADP + Phosphoenolpyruvate (R01138, EC 2.7.1.40). Catalysed by pyruvate kinase: 123233477, PKM, 123246406; pyruvate kinase isozymes R/L: PKLR.
  dADP <=> dAMP. ATP + dAMP <=> ADP + dADP (R01547, EC 2.7.4.3). Catalysed by adenylate kinase: 123232117, AK8, AK1, AK7, AK2, AK5; adenylate kinase: AK6, 123237681, 123245466, 123253985, 123254251, 123255988; adenylate/nucleoside-diphosphate kinase: AK9.
  dAMP <=> Deoxyadenosine. dAMP + H2O <=> Deoxyadenosine + Orthophosphate (R02088, EC 3.1.3.5, 3.1.3.89). Catalysed by 5'-nucleotidase: 123231464, NT5DC4, 123234462, NT5M, NT5C2, NT5C1A, NT5C, 123254992; 5'-deoxynucleotidase: HDDC2; 5'-nucleotidase: NT5E.
  Deoxyadenosine <=> Deoxyinosine. Deoxyadenosine + H2O <=> Deoxyinosine + Ammonia (R02556, EC 3.5.4.4). Catalysed by adenosine deaminase: ADA; adenosine deaminase CECR1: ADA2.
  Deoxyadenosine <=> Adenine. Deoxyadenosine + Orthophosphate <=> Adenine + 2-Deoxy-D-ribose 1-phosphate (R02557, EC 2.4.2.1). Catalysed by purine-nucleoside phosphorylase: PNP, 123247246.
  dAMP <=> Deoxyadenosine. ATP + Deoxyadenosine <=> ADP + dAMP (R02089, EC 2.7.1.76). Catalysed by deoxycitidine/deoxyadenosine/deoxyguanosine kinase: DCK.
  Sulfite <=> Sulfate. Sulfite + Oxygen + H2O <=> Sulfate + Hydrogen peroxide (R00533, EC 1.8.3.1). Catalysed by sulfite oxidase: SUOX (123248755).
  Hydrogen sulfide <=> S-Sulfanylglutathione. Hydrogen sulfide + Glutathione + Quinone <=> S-Sulfanylglutathione + Hydroquinone (R11929, EC 1.8.5.8). Catalysed by eukaryotic sulfide quinone oxidoreductase: SQOR (123237873).
  S-Sulfanylglutathione <=> Sulfite. S-Sulfanylglutathione + Oxygen + H2O <=> Glutathione + Sulfite (R08678, EC 1.13.11.18). Catalysed by sulfur dioxygenase: 123232530, ETHE1 (123255619).
  Cob(I)yrinate a,c diamide <=> Adenosyl cobyrinate a,c diamide. Cob(I)yrinate a,c diamide + ATP <=> Adenosyl cobyrinate a,c diamide + Triphosphate (R05220, EC 2.5.1.17). Catalysed by cob(I)alamin adenosyltransferase: MMAB.
  1-(5'-Phosphoribosyl)-5-amino-4-imidazolecarboxamide <=> 5-Amino-4-imidazolecarboxyamide. 1-(5'-Phosphoribosyl)-5-amino-4-imidazolecarboxamide + Diphosphate <=> 5-Amino-4-imidazolecarboxyamide + 5-Phospho-alpha-D-ribose 1-diphosphate (R04378, EC 2.4.2.7). Catalysed by adenine phosphoribosyltransferase: APRT.
  Hypoxanthine <=> Deoxyinosine. Deoxyinosine + Orthophosphate <=> Hypoxanthine + 2-Deoxy-D-ribose 1-phosphate (R02748, EC 2.4.2.1). Catalysed by purine-nucleoside phosphorylase: PNP, 123247246.
  IMP <=> Hypoxanthine. IMP + Diphosphate <=> Hypoxanthine + 5-Phospho-alpha-D-ribose 1-diphosphate (R01132, EC 2.4.2.8). Catalysed by hypoxanthine phosphoribosyltransferase: 123238761, 123241196, 123241197.
  IMP <=> GMP. IMP + Ammonia + NADP+ <=> GMP + NADPH + H+ (R01134, EC 1.7.1.7). Catalysed by GMP reductase: GMPR2 (123237966), GMPR (123240184).
  Dimethylallyl diphosphate <=> tRNA containing 6-isopentenyladenosine. Dimethylallyl diphosphate + tRNA adenine <=> Diphosphate + tRNA containing 6-isopentenyladenosine (R01122, EC 2.5.1.75). Catalysed by tRNA dimethylallyltransferase: TRIT1 (123240453).
  3-Methyl-2-oxobutanoic acid <=> [Dihydrolipoyllysine-residue (2-methylpropanoyl)transferase] S-(2-methylpropanoyl)dihydrolipoyllysine. 3-Methyl-2-oxobutanoic acid + Enzyme N6-(lipoyl)lysine <=> [Dihydrolipoyllysine-residue (2-methylpropanoyl)transferase] S-(2-methylpropanoyl)dihydrolipoyllysine + CO2 (R01701, EC 1.2.4.4). Catalysed by 2-oxoisovalerate dehydrogenase E1 component subunit alpha: BCKDHA; 2-oxoisovalerate dehydrogenase E1 component subunit beta: BCKDHB.
  2-Oxobutanoate <=> 2-(alpha-Hydroxypropyl)thiamine diphosphate. 2-Oxobutanoate + Thiamin diphosphate <=> 2-(alpha-Hydroxypropyl)thiamine diphosphate + CO2 (R10996, EC 1.2.4.4). Catalysed by 2-oxoisovalerate dehydrogenase E1 component subunit alpha: BCKDHA; 2-oxoisovalerate dehydrogenase E1 component subunit beta: BCKDHB.
  2-(alpha-Hydroxypropyl)thiamine diphosphate <=> Enzyme N6-(S-propyldihydrolipoyl)lysine. 2-(alpha-Hydroxypropyl)thiamine diphosphate + Enzyme N6-(lipoyl)lysine <=> Enzyme N6-(S-propyldihydrolipoyl)lysine + Thiamin diphosphate (R10997, EC 1.2.4.4). Catalysed by 2-oxoisovalerate dehydrogenase E1 component subunit alpha: BCKDHA; 2-oxoisovalerate dehydrogenase E1 component subunit beta: BCKDHB.
  (S)-3-Methyl-2-oxopentanoic acid <=> [Dihydrolipoyllysine-residue (2-methylpropanoyl)transferase] S-(2-methylbutanoyl)dihydrolipoyllysine. (S)-3-Methyl-2-oxopentanoic acid + Enzyme N6-(lipoyl)lysine <=> [Dihydrolipoyllysine-residue (2-methylpropanoyl)transferase] S-(2-methylbutanoyl)dihydrolipoyllysine + CO2 (R04225, EC 1.2.4.4). Catalysed by 2-oxoisovalerate dehydrogenase E1 component subunit alpha: BCKDHA; 2-oxoisovalerate dehydrogenase E1 component subunit beta: BCKDHB.
  (S)-2-Methylbutanoyl-CoA <=> [Dihydrolipoyllysine-residue (2-methylpropanoyl)transferase] S-(2-methylbutanoyl)dihydrolipoyllysine. (S)-2-Methylbutanoyl-CoA + Enzyme N6-(dihydrolipoyl)lysine <=> CoA + [Dihydrolipoyllysine-residue (2-methylpropanoyl)transferase] S-(2-methylbutanoyl)dihydrolipoyllysine (R03174, EC 2.3.1.168). Catalysed by 2-oxoisovalerate dehydrogenase E2 component (dihydrolipoyl transacylase): DBT.
  D-Fructose <=> D-Fructose 6-phosphate. ATP + D-Fructose <=> ADP + D-Fructose 6-phosphate (R00760, EC 2.7.1.1). Catalysed by hexokinase: HK1, 123234410, HK3, HK2.
  D-Fructose <=> D-Fructose 1-phosphate. ATP + D-Fructose <=> ADP + D-Fructose 1-phosphate (R00866, EC 2.7.1.3). Catalysed by ketohexokinase: KHK (123237082).
  D-Fructose 1-phosphate <=> Glycerone phosphate. D-Fructose 1-phosphate <=> Glycerone phosphate + D-Glyceraldehyde (R02568, EC 4.1.2.13). Catalysed by fructose-bisphosphate aldolase, class I: ALDOA, 123231377, 123235793, 123241969, 123246995, ALDOC, 123249159, 123252299, 123255437, 123255515, ALDOB.
  alpha-D-Glucose <=> beta-D-Glucose (R01602, EC 5.1.3.3). Catalysed by aldose 1-epimerase: GALM.
  beta-D-Glucose <=> beta-D-Glucose 6-phosphate. ATP + beta-D-Glucose <=> ADP + beta-D-Glucose 6-phosphate (R01600, EC 2.7.1.1, 2.7.1.2). Catalysed by hexokinase: HK1, 123234410, HK3, HK2; glucokinase: GCK.
  beta-D-Glucose <=> beta-D-Glucose 6-phosphate. beta-D-Glucose + ADP <=> beta-D-Glucose 6-phosphate + AMP (R09086, EC 2.7.1.147). Catalysed by ADP-dependent glucokinase: ADPGK.
  alpha-D-Glucose <=> Dextrin. Dextrin + H2O <=> D-Glucose + Dextrin (R01791, EC 3.2.1.10, 3.2.1.3). Catalysed by sucrase-isomaltase: SI (123240281); maltase-glucoamylase: 123249910.
  alpha-D-Glucose 6-phosphate <=> alpha-D-Glucose. alpha-D-Glucose 6-phosphate + H2O <=> alpha-D-Glucose + Orthophosphate (R01788, EC 3.1.3.9). Catalysed by glucose-6-phosphatase: G6PC2 (123239267), G6PC1 (123244164), G6PC3 (123244837).
  (Man)1 (Ser/Thr)1 <=> (GlcNAc)1 (Man)1 (Ser/Thr)1. UDP-N-acetyl-D-glucosamine + G13027 <=> UDP + G13026 (R07619, EC 2.4.1.-). Catalysed by beta-1,2-N-acetylglucosaminyltransferase: POMGNT1 (123244412).
  (GlcNAc)1 (Man)1 (Ser/Thr)1 <=> (GlcNAc)2 (Man)1 (Ser/Thr)1. UDP-N-acetyl-D-glucosamine + G13026 <=> UDP + G13028 (R07621, EC 2.4.1.-). Catalysed by mannosyl alpha-1,6-glycoprotein beta-1,6-N-acetyl-glucosaminyltransferase, isozyme B: MGAT5B.
  CTP <=> CMP. CTP + H2O <=> CMP + Diphosphate (R00515, EC 3.6.1.9, 3.6.1.-). Catalysed by ectonucleotide pyrophosphatase/phosphodiesterase family member 1/3: ENPP3, ENPP1; putative bifunctional nucleoside triphosphate pyrophosphatase / methyltransferase: ASMTL (123242566).
  CMP <=> Cytidine. CMP + H2O <=> Cytidine + Orthophosphate (R00511, EC 3.1.3.5, 3.1.3.91). Catalysed by 5'-nucleotidase: 123231464, NT5DC4, 123234462, NT5M, NT5C2, NT5C1A, NT5C, 123254992; 5'-nucleotidase: NT5E; 7-methylguanosine nucleotidase: 123246815, NT5C3B (123247867).
  Cytidine <=> Uridine. Cytidine + H2O <=> Uridine + Ammonia (R01878, EC 3.5.4.5). Catalysed by cytidine deaminase: CDA (123241000); cytidine deaminase: CDADC1 (123238821).
  Malonate <=> Malonyl-CoA. ATP + Malonate + CoA <=> AMP + Diphosphate + Malonyl-CoA (R12300, EC 6.2.1.76, 6.2.1.-). Catalysed by malonyl-CoA/methylmalonyl-CoA synthetase: ACSF3.
  CMP <=> Cytidine. ATP + Cytidine <=> ADP + CMP (R00513, EC 2.7.1.48). Catalysed by uridine kinase: UCKL1 (123237173), UCK1 (123237219), UCK2 (123244222).
  CMP <=> Cytidine. UTP + Cytidine <=> UDP + CMP (R00516). Catalysed by uridine kinase: UCKL1, UCK1, UCK2.
  CMP <=> Cytidine. GTP + Cytidine <=> GDP + CMP (R00517, EC 2.7.1.48). Catalysed by uridine kinase: UCKL1, UCK1, UCK2.
  CMP <=> Cytidine. dATP + Cytidine <=> dADP + CMP (R01548). Catalysed by uridine kinase: UCKL1, UCK1, UCK2.
  CMP <=> Cytidine. dGTP + Cytidine <=> dGDP + CMP (R02091). Catalysed by uridine kinase: UCKL1, UCK1, UCK2.
  CMP <=> Cytidine. dCTP + Cytidine <=> dCDP + CMP (R02371). Catalysed by uridine kinase: UCKL1, UCK1, UCK2.
  CMP <=> Cytidine. dUTP + Cytidine <=> dUDP + CMP (R02372). Catalysed by uridine kinase: UCKL1, UCK1, UCK2.
  CTP <=> CDP. CTP + H2O <=> CDP + Orthophosphate (R00569, EC 3.6.1.5). Catalysed by apyrase: 123235132, ENTPD1, ENTPD8, ENTPD3.
  CDP <=> CMP. ATP + CMP <=> ADP + CDP (R00512, EC 2.7.4.14). Catalysed by UMP-CMP kinase: CMPK1; UMP-CMP kinase 2, mitochondrial: CMPK2.
  CDP <=> CMP. CDP + H2O <=> CMP + Orthophosphate (R00514, EC 3.6.1.5). Catalysed by apyrase: 123235132, ENTPD1, ENTPD8, ENTPD3.
  dCTP <=> dCMP. dCTP + H2O <=> dCMP + Diphosphate (R01668, EC 3.6.1.12). Catalysed by dCTP diphosphatase: DCTPP1 (123231152), 123249541.
  UTP <=> UDP. UTP + H2O <=> UDP + Orthophosphate (R00159, EC 3.6.1.5). Catalysed by apyrase: 123235132, ENTPD1, ENTPD8, ENTPD3.
  dUDP <=> dUMP. ATP + dUMP <=> ADP + dUDP (R02098, EC 2.7.4.9). Catalysed by dTMP kinase: DTYMK.
  dUMP <=> dCMP. dCMP + H2O <=> dUMP + Ammonia (R01663, EC 3.5.4.12). Catalysed by dCMP deaminase: DCTD (123251864).
  L-Lysine + Biotin <=> Biocytin. Biocytin + H2O <=> Biotin + L-Lysine (R01077, EC 3.5.1.12). Catalysed by biotinidase: BTD (123249200).
  D-Proline <=> 1-Pyrroline-2-carboxylate. D-Proline + Oxygen <=> 1-Pyrroline-2-carboxylate + Hydrogen peroxide (R02894, EC 1.4.3.3). Catalysed by D-amino-acid oxidase: DAO.
  Cadaverine <=> 5-Aminopentanal. Cadaverine + H2O + Oxygen <=> 5-Aminopentanal + Ammonia + Hydrogen peroxide (R06740, EC 1.4.3.21). Catalysed by primary-amine oxidase: 123244294, AOC2 (123244341).
  (S)-2,3,4,5-Tetrahydropyridine-2-carboxylate <=> L-Pipecolate. L-Pipecolate + Oxygen <=> (S)-2,3,4,5-Tetrahydropyridine-2-carboxylate + Hydrogen peroxide (R02204, EC 1.5.3.7). Catalysed by sarcosine oxidase / L-pipecolate oxidase: PIPOX.
  L-Serine <=> D-Serine (R00589, EC 5.1.1.18). Catalysed by serine racemase: SRR (123244465).
  L-Serine <=> Dehydroalanine. L-Serine <=> Dehydroalanine + H2O (R00590, EC 4.3.1.17). Catalysed by L-serine/L-threonine ammonia-lyase: SDS, SDSL.
  L-Serine <=> L-Cysteine. L-Serine + Hydrogen sulfide <=> L-Cysteine + H2O (R00891, EC 4.2.1.22). Catalysed by cystathionine beta-synthase: CBS.
  L-Serine <=> 5,10-Methylenetetrahydromethanopterin. L-Serine + 5,6,7,8-Tetrahydromethanopterin <=> 5,10-Methylenetetrahydromethanopterin + Glycine + H2O (R09099, EC 2.1.2.1). Catalysed by glycine hydroxymethyltransferase: 123230689, SHMT1, SHMT2.
  Chitin <=> N-Acetyl-D-glucosamine. Chitin + H2O <=> N-Acetyl-D-glucosamine + Chitin (R01206, EC 3.2.1.14). Catalysed by chitinase: 123247160, 123247161, 123247162, 123247163, 123253932.
  N-Acetyl-D-glucosamine <=> N-Acetyl-D-mannosamine (R01207, EC 5.1.3.8). Catalysed by N-acylglucosamine 2-epimerase: RENBP (123254064).
  Chitin <=> Chitobiose. Chitin + H2O <=> Chitobiose + Chitin (R02334, EC 3.2.1.14). Catalysed by chitinase: 123247160, 123247161, 123247162, 123247163, 123253932.
  Chitobiose <=> N-Acetyl-D-glucosamine. Chitobiose + H2O <=> 2 N-Acetyl-D-glucosamine (R00022, EC 3.2.1.52). Catalysed by hexosaminidase: HEXB, HEXA.
  Uroporphyrinogen I <=> Coproporphyrinogen I. Uroporphyrinogen I <=> Coproporphyrinogen I + 4 CO2 (R04972, EC 4.1.1.37). Catalysed by uroporphyrinogen decarboxylase: UROD.
  Heme <=> Biliverdin. Heme + 3 [Reduced NADPH---hemoprotein reductase] + 3 Oxygen <=> Biliverdin + CO + Fe2+ + 3 [Oxidized NADPH---hemoprotein reductase] + 3 H2O (R00311, EC 1.14.14.18). Catalysed by heme oxygenase 1: HMOX1 (123248691); heme oxygenase 2: HMOX2 (123232496).
  Heme <=> Cytochrome c. Cytochrome c <=> Apocytochrome c + Heme (R02480, EC 4.4.1.17). Catalysed by cytochrome c heme-lyase: 123239687.
